A KEGG organism pathway
Organism: Candidatus Hodgkinia cicadicola Dsem (Prokaryotes > Bacteria > Alphaproteobacteria > Hodgkinia)
Derived from the reference map by orthology, which does not show that the pathway is active here.
Only part of this genome's gene assignments is listed here.

## Reactions
* Glycine <=> L-Serine. 5,10-Methylenetetrahydrofolate + Glycine + H2O <=> Tetrahydrofolate + L-Serine (R00945, EC 2.1.2.1). Catalysed by glycine hydroxymethyltransferase: glyA (HCDSEM_135).
* 5,10-Methylenetetrahydrofolate <=> 5-Methyltetrahydrofolate. 5-Methyltetrahydrofolate + NAD+ <=> 5,10-Methylenetetrahydrofolate + NADH + H+ (R07168, EC 1.5.1.54). Catalysed by methylenetetrahydrofolate reductase (NADH): metF (HCDSEM_030).
* 3'-Phosphoadenylyl sulfate <=> Sulfite. Thioredoxin + 3'-Phosphoadenylyl sulfate <=> Thioredoxin disulfide + Sulfite + Adenosine 3',5'-bisphosphate (R02021, EC 1.8.4.8). Catalysed by phosphoadenosine phosphosulfate reductase: cysH (HCDSEM_162).
* Sulfite <=> Hydrogen sulfide. Hydrogen sulfide + 3 NADP+ + 3 H2O <=> Sulfite + 3 NADPH + 3 H+ (R00858, EC 1.8.1.2). Catalysed by sulfite reductase (NADPH) hemoprotein beta-component: cysI (HCDSEM_117).
* L-Glutamate <=> L-Glutamyl-tRNA(Glu). tRNA(Glu) + L-Glutamate + ATP <=> L-Glutamyl-tRNA(Glu) + Diphosphate + AMP (R05578, EC 6.1.1.17). Catalysed by glutamyl-tRNA synthetase: gltX (HCDSEM_050).
* Uroporphyrinogen III <=> Precorrin 2. 2 S-Adenosyl-L-methionine + Uroporphyrinogen III <=> 2 S-Adenosyl-L-homocysteine + Precorrin 2 (R03194, EC 2.1.1.107). Catalysed by uroporphyrin-III C-methyltransferase: cobA (HCDSEM_013).
* D-Ribose 5-phosphate <=> 5-Phospho-alpha-D-ribose 1-diphosphate. ATP + D-Ribose 5-phosphate <=> AMP + 5-Phospho-alpha-D-ribose 1-diphosphate (R01049, EC 2.7.6.1). Catalysed by ribose-phosphate pyrophosphokinase: prs (HCDSEM_095).
* L-Serine <=> O-Acetyl-L-serine. L-Serine + Acetyl-CoA <=> O-Acetyl-L-serine + CoA (R00586, EC 2.3.1.30). Catalysed by serine O-acetyltransferase: cysE (HCDSEM_145).
* Hydrogen sulfide + O-Acetyl-L-serine <=> Acetate + L-Cysteine. O-Acetyl-L-serine + Hydrogen sulfide <=> L-Cysteine + Acetate (R00897, EC 2.5.1.47). Catalysed by cysteine synthase: cysK (HCDSEM_110).
* L-Serine <=> 5,10-Methylenetetrahydromethanopterin. L-Serine + 5,6,7,8-Tetrahydromethanopterin <=> 5,10-Methylenetetrahydromethanopterin + Glycine + H2O (R09099, EC 2.1.2.1). Catalysed by glycine hydroxymethyltransferase: glyA.

Name of this pathway: Microbial metabolism in diverse environments - Candidatus Hodgkinia cicadicola Dsem
KEGG pathway hci01120
Class: Pathway map
